4-amino-2-methyl-5-diphosphomethylpyrimidine biosynthesis (yeast) in Streptomyces albus J1074
Subsystem of META-1 (Salb-GEM), a genome-scale metabolic model of Streptomyces albus J1074. It holds 4 reactions and 4 genes.

1. 4-amino-2-methyl-5-phosphomethylpyrimidine kinase;HMP-P kinase;4-amino-2-methyl-5-hydroxymethylpyrimidine phosphate kinase;hydroxymethylpyrimidine phosphate (HMP-P) kinase, EC 2.7.4.7
   4-amino-2-methyl-5-(phosphooxymethyl)pyrimidine + ATP -> ADP + 4-amino-2-methyl-5-(diphosphooxymethyl)pyrimidine  (system)
   Genes: AGI91096.1

2. pyridoxine 4-dehydrogenase;pyridoxal reductase;pyridoxine 4-dehydrogenase/pyridoxal reductase, EC 1.1.1.65
   NADP+ + pyridoxine <-> NADPH + H+ + pyridoxal  (system)
   Genes: AGI88758.1

3. amidophosphoribosyltransferase;phosphoribosylpyrophosphate amidotransferase, EC 2.4.2.14
   5-phospho-beta-D-ribosylamine + L-glutamate + diphosphate <-> L-glutamine + 5-phospho-alpha-D-ribose 1-diphosphate + H2O  (system)
   Genes: AGI89196.1

4. pyridoxine 5'-phosphate oxidase II;pyridoxine-5'-phosphate oxidase, EC 1.4.3.5
   oxygen + pyridoxine 5'-phosphate -> hydrogen peroxide + pyridoxal 5'-phosphate  (system)
   Genes: AGI88639.1